Path2Models BMID000000142221: Pantothenate and CoA biosynthesis
Organism: Corynebacterium pseudotuberculosis (strain 1002)
16 reactions and 11 genes.
The model assigns no subsystems; reactions are grouped by the KEGG pathway of their KEGG reaction, so a group may be only a fragment of its pathway. Arrows are two-way because the pipeline did not curate directions.

- 3-methyl-2-oxobutanoate + L-glutamate <-> L-valine zwitterion + 2-oxoglutarate in the intracellular. L-Valine:2-oxoglutarate aminotransferase (EC 2.6.1.42, 2.6.1.6), encoded by Cp1002_1432 or Cp1002_1924. KEGG R01214.
- H(+) + 2 pyruvate <-> CO(2) + 2-acetyllactate in the intracellular. pyruvate:pyruvate acetaldehydetransferase (decarboxylating) (EC 2.2.1.6, 4.1.3.18), encoded by Cp1002_0889. KEGG R00006, R00226.
- H(+) + 2-acetyllactate + NADPH <-> NADP(+) + 2,3-dihydroxy-3-methylbutanoate in the intracellular. 2,3-Dihydroxy-3-methylbutanoate:NADP+ oxidoreductase (isomerizing) (EC 1.1.1.86), encoded by Cp1002_0890. KEGG R03051, R04439.
- H(+) + NADPH + 2-dehydropantoate <-> NADP(+) + (R)-pantoate in the intracellular. (R)-Pantoate:NADP+ 2-oxidoreductase (EC 1.1.1.169), encoded by Cp1002_0753. KEGG R02472.
- H(+) + diphosphate(3-) + AMP + (R)-pantothenate <-> beta-alanine zwitterion + ATP + (R)-pantoate in the intracellular. (R)-Pantoate:beta-alanine ligase (AMP-forming) (EC 6.3.2.1), encoded by Cp1002_1786. KEGG R02473.
- H2O + (R)-pantothenate <-> beta-alanine zwitterion + (R)-pantoate in the intracellular. Pantothenate amidohydrolase (EC 3.5.1.22), encoded by Cp1002_1786. KEGG R02474.
- H(+) + N-[(R)-4-phosphonatopantothenoyl]-L-cysteinate <-> CO(2) + D-pantetheine 4'-phosphate in the intracellular. N-[(R)-4'-Phosphopantothenoyl]-L-cysteine carboxy-lyase (EC 4.1.1.36), encoded by Cp1002_1122. KEGG R03269.
- H(+) + D-pantetheine 4'-phosphate + ADP <-> pantetheine + ATP in the intracellular. ATP:pantothenate 4'-phosphotransferase (EC 2.7.1.33, 2.7.1.34), encoded by Cp1002_0727. KEGG R02971.
- H(+) + ATP + D-pantetheine 4'-phosphate <-> diphosphate(3-) + 3'-dephospho-CoA(2-) in the intracellular. ATP:pantetheine-4'-phosphate adenylyltransferase (EC 2.7.7.3), encoded by Cp1002_0918. KEGG R03035.
- H(+) + CoA + ADP <-> ATP + 3'-dephospho-CoA(2-) in the intracellular. ATP:dephospho-CoA 3'-phosphotransferase (EC 2.7.1.24), encoded by Cp1002_0931. KEGG R00130.
- H2O + 3'-dephospho-CoA(2-) <-> 2 H(+) + AMP + D-pantetheine 4'-phosphate in the intracellular. Dephospho-CoA nucleotidohydrolase (EC 3.6.1.9), encoded by Cp1002_0918. KEGG R03036.
- H(+) + diphosphate(3-) + AMP + N-[(R)-4-phosphonatopantothenoyl]-L-cysteinate <-> ATP + (R)-4'-phosphopantothenate + L-cysteine zwitterion in the intracellular. (R)-4'-Phosphopantothenate:L-cysteine ligase (EC 6.3.2.5), encoded by Cp1002_1122. KEGG R04230.
- (R)-4'-phosphopantothenate + L-cysteine zwitterion + CTP(3-) <-> H(+) + diphosphate(3-) + CMP + N-[(R)-4-phosphonatopantothenoyl]-L-cysteinate in the intracellular. (R)-4'-Phosphopantothenate:L-cysteine ligase (EC 6.3.2.5), encoded by Cp1002_1122. KEGG R04231.
- H(+) + N-[(R)-4-phosphonatopantothenoyl]-L-cysteinate + ADP <-> ATP + N-[(R)-pantothenoyl]-L-cysteinate in the intracellular. ATP:pantothenate 4'-phosphotransferase (EC 2.7.1.33), encoded by Cp1002_0727. KEGG R04391.
- H(+) + (R)-4'-phosphopantothenate + ADP <-> ATP + (R)-pantothenate in the intracellular. ATP:pantothenate 4'-phosphotransferase (EC 2.7.1.33), encoded by Cp1002_0727. KEGG R03018.
- CoA + apo-[acyl-carrier protein] <-> adenosine 3',5'-bisphosphate + holo-[acyl-carrier protein] in the intracellular. CoA:apo-[acyl-carrier-protein] pantetheinephosphotransferase (EC 2.7.8.-, 2.7.8.7), encoded by Cp1002_1644. KEGG R01625.

Genes: Cp1002_1432, Cp1002_1924, Cp1002_0889, Cp1002_1786, Cp1002_0931, Cp1002_1644, Cp1002_0727, Cp1002_1122, Cp1002_0753, Cp1002_0890, Cp1002_0918